Path2Models BMID000000141424: Retinol metabolism
Organism: Stigmatella aurantiaca (strain DW4/3-1)
3 reactions and 5 genes.
The model assigns no subsystems; reactions are grouped by the KEGG pathway of their KEGG reaction, so a group may be only a fragment of its pathway. Arrows are two-way because the pipeline did not curate directions.

reaction | equation | compartment | EC | gene rule | PMID
retinol:NAD+ oxidoreductase | H(+) + NADH(2-) + retinal <=> all-trans-retinol + NAD(+) | intracellular | 1.1.1.1, 1.1.1.105 | STAUR_2126 or STAUR_5860 | -
retinol: NADP+ oxidoreductase | H(+) + retinal + NADPH <=> all-trans-retinol + NADP(+) | intracellular | 1.1.1.-, 1.1.1.105, 1.1.1.300 | STAUR_2126 or STAUR_5860 | -
retinyl-palmitate palmitohydrolase | H2O + all-trans-retinyl palmitate <=> H(+) + palmitate + all-trans-retinol | intracellular | 3.1.1.-, 3.1.1.1, 3.1.1.13, 3.1.1.21, 3.1.1.3, 3.1.1.64 | MetaCyc_GCZI_1789_MONOMER or MetaCyc_GCZI_7323_MONOMER or MetaCyc_GCZI_7324_MONOMER | -